AGORA2 Helicobacter pylori HP260AFii: Tyrosine metabolism
Organism: Helicobacter pylori HP260AFii
6 reactions and 7 genes.
Reactions are grouped by the subsystem they have in other AGORA2 strains.

1. 3, 4-Dihydroxyphenylethyleneglycol:NAD+ Oxidoreductase (34DHOXPEGOX), EC 1.1.1.1
   3,4-Dihydroxymandelaldehyde + H+ + NADH <-> 3,4-Dihydroxyphenylethyleneglycol + NAD+  (cytoplasm)
   Genes: HMPREF1449_RS09660 or HMPREF1449_RS09240
   Rhea 31150; KEGG R04880; MetaNetX MNXR94833

2. Arogenate dehydrogenase (NAD+) (L_AROND), EC 1.3.1.43
   L-Arogenate + NAD+ <-> CO2 + NADH + L-tyrosine  (cytoplasm)
   Genes: 1159077.3.1244_24.peg
   MetaNetX MNXR7251

3. Tyrosine Transaminase (TYRTA), EC 2.6.1.1, 2.6.1.5, 2.6.1.57, 2.6.1.9
   2-Oxoglutarate + L-tyrosine <-> 3-(4-hydroxyphenyl)pyruvate + L-glutamate  (cytoplasm)
   Genes: 1159077.3.885_21.peg
   KEGG R00734; MetaNetX MNXR105000

4. prephenate dehydrogenase (PPND), EC 1.3.1.12
   NAD+ + Prephenate -> 3-(4-hydroxyphenyl)pyruvate + CO2 + NADH  (cytoplasm)
   Genes: 1159077.3.1244_24.peg
   MetaNetX MNXR4402

5. PrephenateNADP+ oxidoreductase(decarboxylating) (PPND2), EC 1.3.1.13
   NADP+ + Prephenate -> 3-(4-hydroxyphenyl)pyruvate + CO2 + NADPH  (cytoplasm)
   Genes: HMPREF1449_RS04965 or WP_001951990.1
   MetaNetX MNXR4403

6. ATP:[protein]-L-tyrosine O-phosphotransferase (receptor-type) (PTPT)
   ATP + H+ + Protein tyrosine <-> Protein Tyrosine Phosphate + ADP  (cytoplasm)
   Genes: WP_001168595.1

Genes: HMPREF1449_RS09660, HMPREF1449_RS09240, 1159077.3.1244_24.peg, HMPREF1449_RS04965, WP_001951990.1, WP_001168595.1, 1159077.3.885_21.peg